One subsystem of GCA_900475675.1 (dienerlab/2026_strain_course), a genome-scale metabolic model of an organism or community that the file does not name: 7 reactions and 5 genes.

1. ATP:L-aspartate 4-phosphotransferase, EC 2.7.2.4
   ATP + L-Aspartate <-> ADP + 4-Phospho-L-aspartate  (cytosol)
   Genes: LS483403_1_278

2. L-Aspartate-4-semialdehyde:NADP+ oxidoreductase (phosphorylating), EC 1.2.1.11
   Phosphate + NADP + L-Aspartate4-semialdehyde <-> H+ + NADPH + 4-Phospho-L-aspartate  (cytosol)
   Genes: LS483403_1_828

3. L-Homoserine:NAD+ oxidoreductase, EC 1.1.1.3
   H+ + NADH + L-Aspartate4-semialdehyde -> NAD + L-Homoserine  (cytosol)
   Genes: LS483403_1_941

4. ATP:L-homoserine O-phosphotransferase, EC 2.7.1.39
   ATP + L-Homoserine -> H+ + ADP + O-Phospho-L-homoserine  (cytosol)
   Genes: LS483403_1_940

5. O-phospho-L-homoserine phosphate-lyase (adding water;L-threonine-forming), EC 4.2.3.1
   H2O + O-Phospho-L-homoserine <-> Phosphate + L-Threonine  (cytosol)
   Genes: LS483403_1_45

6. L-Homoserine:NADP+ oxidoreductase, EC 1.1.1.3
   H+ + NADPH + L-Aspartate4-semialdehyde -> NADP + L-Homoserine  (cytosol)
   Genes: LS483403_1_941

7. O-Phospho-4-hydroxy-L-threonine phospho-lyase (adding water), EC 4.2.3.1
   H2O + 4-(Phosphonooxy)-threonine <-> Phosphate + 4-Hydroxy-L-threonine  (cytosol)
   Genes: LS483403_1_45

Subsystem: THRBIOSYN-GS